blankName (QuantitativeBiology/ai-hackathon-humangem): Phenylalanine metabolism
Organism: Homo sapiens
6 reactions and 3 genes.

- AKG + phenylalanine <=> glutamate + phenylpyruvate in the mitochondria. Phenylalanine Transaminase, Mitochondrial (EC 2.6.1.58), encoded by GOT2 or TAT.
- NAD+ + Phenyllactate <=> H+ + NADH + phenylpyruvate in the cytosol. Formation of Phenyl-Lactate (EC 1.1.1.28), no gene assigned.
- H+ + NADPH + O2 + 3-(3-Hydroxy-Phenyl)Propionate => H2O + NADP+ + 3-(3-Hydroxy-Phenyl)Propionate Hydroxy Derivative in the cytosol. Hydroxylation of 3- (3-Hydroxyphenyl)Propionate (EC 3.1.1.4), no gene assigned. PMID 11375750.
- UDP-glucuronate + 3-(3-Hydroxy-Phenyl)Propionate Hydroxy Derivative => H+ + UDP + 3-(3-Hydroxy-Phenyl)Propionate Hydroxy Derivative Glucuronide in the cytosol. Glucuronidation of 3- (3-Hydroxyphenyl)Propionate Hydroxy Derivative, no gene assigned. PMID 11375750.
- ATP + CoA + phenylacetate => AMP + PPi + phenylacetyl-CoA in the mitochondria. Phenylacetate Coenzyme A Ligase, Mitochondrial, no gene assigned.
- glycine + phenylacetyl-CoA <=> CoA + H+ + phenylacetylglycine in the mitochondria. Glycine-N-Acetyltransferase, encoded by GLYAT. PMID 18854818, 21591676.

Genes: GOT2, TAT, GLYAT